A KEGG organism pathway
Organism: Brucella suis bv. 1 (Prokaryotes > Bacteria > Alphaproteobacteria > Brucella)
Genes are placed on KEGG's reference pathway by orthology. The organism may not use every step.

[Reaction sequence 1]
1) ADP => dADP. dADP + Thioredoxin disulfide + H2O <=> Thioredoxin + ADP (R02017, EC 1.17.4.1). Catalysed by ribonucleoside-diphosphate reductase alpha chain: BSS2_I1015, nrdE (BSS2_II0301); ribonucleoside-diphosphate reductase beta chain: nrdF (BSS2_II0302).
2) dADP <=> dATP. ATP + dADP <=> ADP + dATP (R01137, EC 2.7.4.6). Catalysed by nucleoside-diphosphate kinase: ndk (BSS2_I0676).
3) New starting compound: GDP => dGDP. dGDP + Thioredoxin disulfide + H2O <=> GDP + Thioredoxin (R02019, EC 1.17.4.1). Catalysed by ribonucleoside-diphosphate reductase alpha chain: BSS2_I1015, nrdE; ribonucleoside-diphosphate reductase beta chain: nrdF.
4) dGDP <=> dGTP. ATP + dGDP <=> ADP + dGTP (R01857, EC 2.7.4.6). Catalysed by nucleoside-diphosphate kinase: ndk.
5) New starting compound: CDP => dCDP. dCDP + Thioredoxin disulfide + H2O <=> Thioredoxin + CDP (R02024, EC 1.17.4.1). Catalysed by ribonucleoside-diphosphate reductase alpha chain: BSS2_I1015, nrdE; ribonucleoside-diphosphate reductase beta chain: nrdF.
6) dCDP <=> dCTP. ATP + dCDP <=> ADP + dCTP (R02326, EC 2.7.4.6). Catalysed by nucleoside-diphosphate kinase: ndk.
7) New starting compound: UDP <=> dUDP. dUDP + Thioredoxin disulfide + H2O <=> Thioredoxin + UDP (R02018, EC 1.17.4.1). Catalysed by ribonucleoside-diphosphate reductase alpha chain: BSS2_I1015, nrdE; ribonucleoside-diphosphate reductase beta chain: nrdF.
8) dUDP <=> dUTP. ATP + dUDP <=> ADP + dUTP (R02331, EC 2.7.4.6). Catalysed by nucleoside-diphosphate kinase: ndk.

[Reaction sequence 2]
1) UDP <=> dUDP. Reaction R02018 (BSS2_I1015, nrdE, nrdF), as in step 7 of reaction sequence 1.
2) dUDP <=> dUTP. Reaction R02331 (ndk), as in step 8 of reaction sequence 1.
3) dUTP => dUMP. dUTP + H2O <=> dUMP + Diphosphate (R02100, EC 3.6.1.23). Catalysed by dUTP diphosphatase: dut (BSS2_I1621).
4) dUMP => dTMP. dUMP + 5,10-Methylenetetrahydrofolate <=> Dihydrofolate + dTMP (R02101, EC 2.1.1.45). Catalysed by thymidylate synthase: thyA (BSS2_I1359).
5) dTMP => dTDP. ATP + dTMP <=> ADP + dTDP (R02094, EC 2.7.4.9). Catalysed by dTMP kinase: tmk (BSS2_I0966).
6) dTDP <=> dTTP. ATP + dTDP <=> ADP + dTTP (R02093, EC 2.7.4.6). Catalysed by nucleoside-diphosphate kinase: ndk.

[Reaction sequence 3]
1) IMP => Xanthosine 5'-phosphate. IMP + NAD+ + H2O <=> Xanthosine 5'-phosphate + NADH + H+ (R01130, EC 1.1.1.205). Catalysed by IMP dehydrogenase: guaB (BSS2_II0334).
2) Xanthosine 5'-phosphate => GMP. ATP + Xanthosine 5'-phosphate + Ammonia <=> AMP + Diphosphate + GMP (R01230, EC 6.3.5.2). Catalysed by GMP synthase (glutamine-hydrolysing): guaA (BSS2_II0344). Alternatively: ATP + Xanthosine 5'-phosphate + L-Glutamine + H2O <=> AMP + Diphosphate + GMP + L-Glutamate (R01231, EC 6.3.5.2). Catalysed by GMP synthase (glutamine-hydrolysing): guaA.
3) GMP <=> GDP. ATP + GMP <=> ADP + GDP (R00332, EC 2.7.4.8). Catalysed by guanylate kinase: gmk (BSS2_I0454).
4) GDP <=> GTP. ATP + GDP <=> ADP + GTP (R00330, EC 2.7.4.6). Catalysed by nucleoside-diphosphate kinase: ndk.

[Reaction sequence 4]
1) UMP <=> UDP. ATP + UMP <=> ADP + UDP (R00158, EC 2.7.4.22). Catalysed by uridylate kinase: pyrH (BSS2_I1129).
2) UDP <=> UTP. ATP + UDP <=> ADP + UTP (R00156, EC 2.7.4.6). Catalysed by nucleoside-diphosphate kinase: ndk.
3) UTP => CTP. ATP + UTP + Ammonia <=> ADP + Orthophosphate + CTP (R00571, EC 6.3.4.2). Catalysed by CTP synthase: pyrG (BSS2_I1103). Alternatively: ATP + UTP + L-Glutamine + H2O <=> ADP + Orthophosphate + CTP + L-Glutamate (R00573, EC 6.3.4.2). Catalysed by CTP synthase: pyrG.
4) CTP <=> CDP. ATP + CDP <=> ADP + CTP (R00570, EC 2.7.4.6). Catalysed by nucleoside-diphosphate kinase: ndk.

[Reaction sequence 5 (genes listed for only part of it)]
1) AMP => IMP. Reaction R00181. No gene is listed for this step.
2) IMP => Inosine. IMP + H2O <=> Inosine + Orthophosphate (R01126, EC 3.1.3.5). Catalysed by 5'/3'-nucleotidase: surE (BSS2_I0867).
3) From the substrate of step 1: AMP => Adenosine. AMP + H2O <=> Adenosine + Orthophosphate (R00183, EC 3.1.3.5). Catalysed by 5'/3'-nucleotidase: surE.
4) Adenosine => Inosine. Adenosine + H2O <=> Inosine + Ammonia (R01560, EC 3.5.4.4). Catalysed by purine-nucleoside/S-methyl-5'-thioadenosine phosphorylase / adenosine deaminase: BSS2_I1487.
5) Inosine <=> Hypoxanthine. Inosine + Orthophosphate <=> Hypoxanthine + alpha-D-Ribose 1-phosphate (R01863, EC 2.4.2.1). Catalysed by purine-nucleoside/S-methyl-5'-thioadenosine phosphorylase / adenosine deaminase: BSS2_I1487.
6) Hypoxanthine => Xanthine. Hypoxanthine + NAD+ + H2O <=> Xanthine + NADH + H+ (R01768, EC 1.17.1.4). Catalysed by xanthine dehydrogenase small subunit: BSS2_I0343; xanthine dehydrogenase large subunit: BSS2_I0344.
7) Xanthine => Urate. Xanthine + NAD+ + H2O <=> Urate + NADH + H+ (R02103, EC 1.17.1.4). Catalysed by xanthine dehydrogenase small subunit: BSS2_I0343; xanthine dehydrogenase large subunit: BSS2_I0344.

[Reaction sequence 6]
1) IMP => N6-(1,2-Dicarboxyethyl)-AMP. GTP + IMP + L-Aspartate <=> GDP + Orthophosphate + N6-(1,2-Dicarboxyethyl)-AMP (R01135, EC 6.3.4.4). Catalysed by adenylosuccinate synthase: purA (BSS2_I1629).
2) N6-(1,2-Dicarboxyethyl)-AMP => AMP. N6-(1,2-Dicarboxyethyl)-AMP <=> Fumarate + AMP (R01083, EC 4.3.2.2). Catalysed by adenylosuccinate lyase: purB (BSS2_I0831).
3) AMP <=> ADP. ATP + AMP <=> 2 ADP (R00127, EC 2.7.4.3). Catalysed by adenylate kinase: BSS2_I0706, adk (BSS2_I1180).
4) ADP <=> ATP. ATP + NDP <=> ADP + Nucleoside triphosphate (R00331, EC 2.7.4.6). Catalysed by nucleoside-diphosphate kinase: ndk.

[Reaction sequence 7]
1) GMP => Guanosine. GMP + H2O <=> Guanosine + Orthophosphate (R01227, EC 3.1.3.5). Catalysed by 5'/3'-nucleotidase: surE.
2) Guanosine <=> Guanine. Guanosine + Orthophosphate <=> Guanine + alpha-D-Ribose 1-phosphate (R02147, EC 2.4.2.1). Catalysed by purine-nucleoside/S-methyl-5'-thioadenosine phosphorylase / adenosine deaminase: BSS2_I1487.
3) Guanine => Xanthine. Guanine + H2O <=> Xanthine + Ammonia (R01676, EC 3.5.4.3). Catalysed by guanine deaminase: BSS2_I0348.
4) Xanthine => Urate. Reaction R02103 (BSS2_I0343, BSS2_I0344), as in step 7 of reaction sequence 5.

[Further reactions]
* AMP => Adenine. AMP + H2O <=> Adenine + D-Ribose 5-phosphate (R00182, EC 3.2.2.4). Catalysed by AMP nucleosidase: amn (BSS2_I0605).
* Adenine <=> AMP. AMP + Diphosphate <=> Adenine + 5-Phospho-alpha-D-ribose 1-diphosphate (R00190, EC 2.4.2.7). Catalysed by adenine phosphoribosyltransferase: apt (BSS2_I1497).
* Adenine => Hypoxanthine. Adenine + H2O <=> Hypoxanthine + Ammonia (R01244, EC 3.5.4.2). Catalysed by adenine deaminase: ade (BSS2_II0624).
* Hypoxanthine => IMP. IMP + Diphosphate <=> Hypoxanthine + 5-Phospho-alpha-D-ribose 1-diphosphate (R01132, EC 2.4.2.8). Catalysed by hypoxanthine phosphoribosyltransferase: hpt (BSS2_I1919).
* dGTP => Deoxyguanosine. dGTP + H2O <=> Deoxyguanosine + Triphosphate (R01856, EC 3.1.5.1). Catalysed by dGTPase: dgt (BSS2_I0857).
* dGMP => Deoxyguanosine. dGMP + H2O <=> Deoxyguanosine + Orthophosphate (R01968, EC 3.1.3.5, 3.1.3.89). Catalysed by 5'/3'-nucleotidase: surE; 5'-nucleotidase: BSS2_I0648.
* Guanine => GMP. GMP + Diphosphate <=> Guanine + 5-Phospho-alpha-D-ribose 1-diphosphate (R01229, EC 2.4.2.22, 2.4.2.8). Catalysed by hypoxanthine phosphoribosyltransferase: hpt; xanthine phosphoribosyltransferase: BSS2_I1018.
* dGMP <=> dGDP. ATP + dGMP <=> ADP + dGDP (R02090, EC 2.7.4.8). Catalysed by guanylate kinase: gmk.
* Uracil => UMP. UMP + Diphosphate <=> Uracil + 5-Phospho-alpha-D-ribose 1-diphosphate (R00966, EC 2.4.2.9). Catalysed by uracil phosphoribosyltransferase: upp (BSS2_II1015).
* UMP => Uridine. UMP + H2O <=> Uridine + Orthophosphate (R00963, EC 3.1.3.5). Catalysed by 5'/3'-nucleotidase: surE.
* CMP => Cytidine. CMP + H2O <=> Cytidine + Orthophosphate (R00511, EC 3.1.3.5). Catalysed by 5'/3'-nucleotidase: surE.
* CMP <=> CDP. ATP + CMP <=> ADP + CDP (R00512, EC 2.7.4.25). Catalysed by CMP/dCMP kinase: cmk (BSS2_I0025).
* dUMP => dUDP. ATP + dUMP <=> ADP + dUDP (R02098, EC 2.7.4.9). Catalysed by dTMP kinase: tmk.
* dUMP => Deoxyuridine. dUMP + H2O <=> Deoxyuridine + Orthophosphate (R02102, EC 3.1.3.5, 3.1.3.89). Catalysed by 5'/3'-nucleotidase: surE; 5'-nucleotidase: BSS2_I0648.
* dCMP => Deoxycytidine. dCMP + H2O <=> Deoxycytidine + Orthophosphate (R01664, EC 3.1.3.5, 3.1.3.89). Catalysed by 5'/3'-nucleotidase: surE; 5'-nucleotidase: BSS2_I0648.
* dCMP <=> dCDP. ATP + dCMP <=> ADP + dCDP (R01665, EC 2.7.4.25). Catalysed by CMP/dCMP kinase: cmk.
* dCTP => dUTP. dCTP + H2O <=> dUTP + Ammonia (R02325, EC 3.5.4.13). Catalysed by dCTP deaminase: BSS2_I0302.
* dTMP => Thymidine. dTMP + H2O <=> Thymidine + Orthophosphate (R01569, EC 3.1.3.5, 3.1.3.89). Catalysed by 5'/3'-nucleotidase: surE; 5'-nucleotidase: BSS2_I0648.
* dTTP => dTMP. dTTP + H2O <=> dTMP + Diphosphate (R11323, EC 3.6.1.9, 3.6.1.-). Catalysed by nucleoside triphosphate diphosphatase: mazG (BSS2_I1039); nucleoside triphosphate pyrophosphatase: maf (BSS2_I0241), maf (BSS2_I2002).
* Adenosine <=> Adenine. Adenosine + Orthophosphate <=> Adenine + alpha-D-Ribose 1-phosphate (R01561, EC 2.4.2.1). Catalysed by purine-nucleoside/S-methyl-5'-thioadenosine phosphorylase / adenosine deaminase: BSS2_I1487.
* Xanthine => Xanthosine 5'-phosphate. Xanthosine 5'-phosphate + Diphosphate <=> Xanthine + 5-Phospho-alpha-D-ribose 1-diphosphate (R02142, EC 2.4.2.22, 2.4.2.8). Catalysed by hypoxanthine phosphoribosyltransferase: hpt; xanthine phosphoribosyltransferase: BSS2_I1018.
* Xanthosine 5'-phosphate => Xanthosine. Xanthosine 5'-phosphate + H2O <=> Xanthosine + Orthophosphate (R02719, EC 3.1.3.5). Catalysed by 5'/3'-nucleotidase: surE.
* ATP => AMP. ATP + H2O <=> AMP + Diphosphate (R00087, EC 3.6.1.9). Catalysed by nucleoside triphosphate diphosphatase: mazG.
* GTP => GMP. GTP + H2O <=> GMP + Diphosphate (R00426, EC 3.6.1.9). Catalysed by nucleoside triphosphate diphosphatase: mazG.
* UTP => UMP. UTP + H2O <=> UMP + Diphosphate (R00662, EC 3.6.1.9, 3.6.1.-). Catalysed by nucleoside triphosphate diphosphatase: mazG; nucleoside triphosphate pyrophosphatase: maf.
* CTP => CMP. CTP + H2O <=> CMP + Diphosphate (R00515, EC 3.6.1.9, 3.6.1.-). Catalysed by nucleoside triphosphate diphosphatase: mazG; nucleoside triphosphate pyrophosphatase: maf.
* XTP => Xanthosine 5'-phosphate. XTP + H2O <=> Xanthosine 5'-phosphate + Diphosphate (R02720, EC 3.6.1.66). Catalysed by XTP/dITP diphosphohydrolase: BSS2_I0172.
* dIDP <=> dITP. ATP + dIDP <=> ADP + dITP (R03530, EC 2.7.4.6). Catalysed by nucleoside-diphosphate kinase: ndk.
* dITP => 2'-Deoxyinosine 5'-phosphate. dITP + H2O <=> 2'-Deoxyinosine 5'-phosphate + Diphosphate (R03531, EC 3.6.1.66). Catalysed by XTP/dITP diphosphohydrolase: BSS2_I0172.
* 2'-Deoxyinosine 5'-phosphate => Deoxyinosine. 2'-Deoxyinosine 5'-phosphate + H2O <=> Deoxyinosine + Orthophosphate (R12958, EC 3.1.3.5, 3.1.3.89). Catalysed by 5'/3'-nucleotidase: surE; 5'-nucleotidase: BSS2_I0648.
* IDP <=> ITP. ATP + IDP <=> ADP + ITP (R00722, EC 2.7.4.6). Catalysed by nucleoside-diphosphate kinase: ndk.
* dAMP <=> dADP. ATP + dAMP <=> ADP + dADP (R01547, EC 2.7.4.3). Catalysed by adenylate kinase: BSS2_I0706, adk.
* dAMP => Deoxyadenosine. dAMP + H2O <=> Deoxyadenosine + Orthophosphate (R02088, EC 3.1.3.5, 3.1.3.89). Catalysed by 5'/3'-nucleotidase: surE; 5'-nucleotidase: BSS2_I0648.

The pathway described above: Nucleotide metabolism - Brucella suis bv. 1
KEGG pathway bsf01232
Class: Pathway map

[Modules complete in this genome]
* Adenine ribonucleotide biosynthesis, IMP => ADP,ATP (M00049)
* Guanine ribonucleotide biosynthesis, IMP => GDP,GTP (M00050)
* Pyrimidine ribonucleotide biosynthesis, UMP => UDP/UTP,CDP/CTP (M00052)
* Deoxyribonucleotide biosynthesis, ADP/GDP/CDP/UDP => dATP/dGTP/dCTP/dUTP (M00053)
* Pyrimidine deoxyribonucleotide biosynthesis, UDP => dTTP (M00938)
* Guanine ribonucleotide degradation, GMP => Urate (M00959)
* Adenine ribonucleotide degradation, AMP => Urate (M00958)
